A KEGG organism pathway
Organism: Salmonella enterica subsp. enterica serovar 4,[5],12:i:- 08-1736 (Prokaryotes > Bacteria > Enterobacteria > Salmonella)
Genes are placed on KEGG's reference pathway by orthology. The organism may not use every step.

Reaction sequence 1
Step 1: Pyruvate => (S)-2-Acetolactate. (S)-2-Acetolactate + CO2 <=> 2 Pyruvate (R00226, EC 2.2.1.6). Catalysed by acetolactate synthase I/II/III large subunit: SE451236_01390, SE451236_01930, SE451236_06590; acetolactate synthase I/III small subunit: SE451236_01935, ilvH (SE451236_06595); acetolactate synthase II small subunit: ilvM (SE451236_01385).
Step 2: (S)-2-Acetolactate <=> 3-Hydroxy-3-methyl-2-oxobutanoic acid (R05071, EC 1.1.1.86). Catalysed by ketol-acid reductoisomerase: SE451236_01350.
Step 3: 3-Hydroxy-3-methyl-2-oxobutanoic acid => (R)-2,3-Dihydroxy-3-methylbutanoate. (R)-2,3-Dihydroxy-3-methylbutanoate + NADP+ <=> 3-Hydroxy-3-methyl-2-oxobutanoic acid + NADPH + H+ (R04440, EC 1.1.1.86). Catalysed by ketol-acid reductoisomerase: SE451236_01350.
- Alternative to steps 2-3: (S)-2-Acetolactate => (R)-2,3-Dihydroxy-3-methylbutanoate. (R)-2,3-Dihydroxy-3-methylbutanoate + NADP+ <=> (S)-2-Acetolactate + NADPH + H+ (R04439, EC 1.1.1.86). Catalysed by ketol-acid reductoisomerase: SE451236_01350.
Step 4: (R)-2,3-Dihydroxy-3-methylbutanoate => 3-Methyl-2-oxobutanoic acid. (R)-2,3-Dihydroxy-3-methylbutanoate <=> 3-Methyl-2-oxobutanoic acid + H2O (R04441, EC 4.2.1.9). Catalysed by dihydroxy-acid dehydratase: SE451236_01375, SE451236_03255.
Step 5: 3-Methyl-2-oxobutanoic acid <=> L-Valine. L-Valine + 2-Oxoglutarate <=> 3-Methyl-2-oxobutanoic acid + L-Glutamate (R01214, EC 2.6.1.42). Catalysed by branched-chain amino acid aminotransferase: SE451236_01380.
Step 6: New starting compound: 2-Oxobutanoate => (S)-2-Aceto-2-hydroxybutanoate. Pyruvate + 2-Oxobutanoate <=> (S)-2-Aceto-2-hydroxybutanoate + CO2 (R08648, EC 2.2.1.6). Catalysed by acetolactate synthase I/II/III large subunit: SE451236_01390, SE451236_01930, SE451236_06590; acetolactate synthase I/III small subunit: SE451236_01935, ilvH; acetolactate synthase II small subunit: ilvM.
Step 7: (S)-2-Aceto-2-hydroxybutanoate <=> (R)-3-Hydroxy-3-methyl-2-oxopentanoate (R05069, EC 1.1.1.86). Catalysed by ketol-acid reductoisomerase: SE451236_01350.
Step 8: (R)-3-Hydroxy-3-methyl-2-oxopentanoate => (R)-2,3-Dihydroxy-3-methylpentanoate. (R)-2,3-Dihydroxy-3-methylpentanoate + NADP+ <=> (R)-3-Hydroxy-3-methyl-2-oxopentanoate + NADPH + H+ (R05068, EC 1.1.1.86). Catalysed by ketol-acid reductoisomerase: SE451236_01350.
Step 9: (R)-2,3-Dihydroxy-3-methylpentanoate => (S)-3-Methyl-2-oxopentanoic acid. (R)-2,3-Dihydroxy-3-methylpentanoate <=> (S)-3-Methyl-2-oxopentanoic acid + H2O (R05070, EC 4.2.1.9). Catalysed by dihydroxy-acid dehydratase: SE451236_01375, SE451236_03255.
Step 10: (S)-3-Methyl-2-oxopentanoic acid <=> L-Isoleucine. L-Isoleucine + 2-Oxoglutarate <=> (S)-3-Methyl-2-oxopentanoic acid + L-Glutamate (R02199, EC 2.6.1.42). Catalysed by branched-chain amino acid aminotransferase: SE451236_01380.

Reaction sequence 2
Step 1: L-Aspartate => 4-Phospho-L-aspartate. ATP + L-Aspartate <=> ADP + 4-Phospho-L-aspartate (R00480, EC 2.7.2.4). Catalysed by aspartate kinase: SE451236_04135; bifunctional aspartokinase / homoserine dehydrogenase 1: thrA (SE451236_06020); bifunctional aspartokinase / homoserine dehydrogenase 2: metL (SE451236_00380).
Step 2: 4-Phospho-L-aspartate => L-Aspartate 4-semialdehyde. L-Aspartate 4-semialdehyde + Orthophosphate + NADP+ <=> 4-Phospho-L-aspartate + NADPH + H+ (R02291, EC 1.2.1.11). Catalysed by aspartate-semialdehyde dehydrogenase: SE451236_03215.
Step 3: L-Aspartate 4-semialdehyde => (2S,4S)-4-Hydroxy-2,3,4,5-tetrahydrodipicolinate. L-Aspartate 4-semialdehyde + Pyruvate <=> (2S,4S)-4-Hydroxy-2,3,4,5-tetrahydrodipicolinate + H2O (R10147, EC 4.3.3.7). Catalysed by 4-hydroxy-tetrahydrodipicolinate synthase: SE451236_18675.
Step 4: (2S,4S)-4-Hydroxy-2,3,4,5-tetrahydrodipicolinate => 2,3,4,5-Tetrahydrodipicolinate. 2,3,4,5-Tetrahydrodipicolinate + NAD+ + H2O <=> (2S,4S)-4-Hydroxy-2,3,4,5-tetrahydrodipicolinate + NADH + H+ (R04198, EC 1.17.1.8). Catalysed by 4-hydroxy-tetrahydrodipicolinate reductase: SE451236_06330. Alternatively: 2,3,4,5-Tetrahydrodipicolinate + NADP+ + H2O <=> (2S,4S)-4-Hydroxy-2,3,4,5-tetrahydrodipicolinate + NADPH + H+ (R04199, EC 1.17.1.8). Catalysed by 4-hydroxy-tetrahydrodipicolinate reductase: SE451236_06330.
Step 5: 2,3,4,5-Tetrahydrodipicolinate => N-Succinyl-2-L-amino-6-oxoheptanedioate. Succinyl-CoA + 2,3,4,5-Tetrahydrodipicolinate + H2O <=> CoA + N-Succinyl-2-L-amino-6-oxoheptanedioate (R04365, EC 2.3.1.117). Catalysed by 2,3,4,5-tetrahydropyridine-2,6-dicarboxylate N-succinyltransferase: dapD (SE451236_07085).
Step 6: N-Succinyl-2-L-amino-6-oxoheptanedioate => N-Succinyl-LL-2,6-diaminoheptanedioate. N-Succinyl-LL-2,6-diaminoheptanedioate + 2-Oxoglutarate <=> N-Succinyl-2-L-amino-6-oxoheptanedioate + L-Glutamate (R04475, EC 2.6.1.17). Catalysed by acetylornithine/N-succinyldiaminopimelate aminotransferase: argD (SE451236_03565).
Step 7: N-Succinyl-LL-2,6-diaminoheptanedioate => LL-2,6-Diaminoheptanedioate. N-Succinyl-LL-2,6-diaminoheptanedioate + H2O <=> Succinate + LL-2,6-Diaminoheptanedioate (R02734, EC 3.5.1.18). Catalysed by succinyl-diaminopimelate desuccinylase: SE451236_18645.
Step 8: LL-2,6-Diaminoheptanedioate <=> meso-2,6-Diaminoheptanedioate (R02735, EC 5.1.1.7). Catalysed by diaminopimelate epimerase: dapF (SE451236_01170).
Step 9: meso-2,6-Diaminoheptanedioate => L-Lysine. meso-2,6-Diaminoheptanedioate <=> L-Lysine + CO2 (R00451, EC 4.1.1.20). Catalysed by diaminopimelate decarboxylase: SE451236_21165.

Reaction sequence 3 (genes listed for only part of it)
Step 1: L-Aspartate => 4-Phospho-L-aspartate. Reaction R00480 (SE451236_04135, thrA, metL), as in step 1 of reaction sequence 2.
Step 2: 4-Phospho-L-aspartate => L-Aspartate 4-semialdehyde. Reaction R02291 (SE451236_03215), as in step 2 of reaction sequence 2.
Step 3: L-Aspartate 4-semialdehyde => L-Homoserine. L-Homoserine + NAD+ <=> L-Aspartate 4-semialdehyde + NADH + H+ (R01773, EC 1.1.1.3). Catalysed by bifunctional aspartokinase / homoserine dehydrogenase 1: thrA; bifunctional aspartokinase / homoserine dehydrogenase 2: metL. Alternatively: L-Homoserine + NADP+ <=> L-Aspartate 4-semialdehyde + NADPH + H+ (R01775, EC 1.1.1.3). Catalysed by bifunctional aspartokinase / homoserine dehydrogenase 1: thrA; bifunctional aspartokinase / homoserine dehydrogenase 2: metL.
Step 4: L-Homoserine => O-Succinyl-L-homoserine. Succinyl-CoA + L-Homoserine <=> CoA + O-Succinyl-L-homoserine (R01777, EC 2.3.1.46). Catalysed by homoserine O-succinyltransferase/O-acetyltransferase: SE451236_03940.
Step 5: O-Succinyl-L-homoserine => L-Cystathionine. O-Succinyl-L-homoserine + L-Cysteine <=> L-Cystathionine + Succinate (R03260, EC 2.5.1.48). Catalysed by cystathionine gamma-synthase: SE451236_00385.
Step 6: From the product of step 3: L-Homoserine => O-Phospho-L-homoserine. ATP + L-Homoserine <=> ADP + O-Phospho-L-homoserine (R01771, EC 2.7.1.39). Catalysed by homoserine kinase: SE451236_06025.
Step 7: O-Phospho-L-homoserine => L-Cystathionine. Reaction R13363. No gene is listed for this step.
Step 8: L-Cystathionine => L-Homocysteine. L-Cystathionine + H2O <=> L-Homocysteine + Ammonia + Pyruvate (R01286, EC 4.4.1.13). Catalysed by cysteine-S-conjugate beta-lyase: SE451236_21925; cysteine-S-conjugate beta-lyase: SE451236_13690.
Step 9: L-Homocysteine => L-Methionine. 5-Methyltetrahydrofolate + L-Homocysteine <=> Tetrahydrofolate + L-Methionine (R00946, EC 2.1.1.13). Catalysed by 5-methyltetrahydrofolate--homocysteine methyltransferase: metH (SE451236_03970). Alternatively: 5-Methyltetrahydropteroyltri-L-glutamate + L-Homocysteine <=> Tetrahydropteroyltri-L-glutamate + L-Methionine (R04405, EC 2.1.1.14). Catalysed by 5-methyltetrahydropteroyltriglutamate--homocysteine methyltransferase: SE451236_01075.

Reaction sequence 4
Step 1: 5-Phospho-alpha-D-ribose 1-diphosphate => 1-(5-Phospho-D-ribosyl)-ATP. 1-(5-Phospho-D-ribosyl)-ATP + Diphosphate <=> ATP + 5-Phospho-alpha-D-ribose 1-diphosphate (R01071, EC 2.4.2.17). Catalysed by ATP phosphoribosyltransferase: hisG (SE451236_16565).
Step 2: 1-(5-Phospho-D-ribosyl)-ATP => Phosphoribosyl-AMP. 1-(5-Phospho-D-ribosyl)-ATP + H2O <=> Phosphoribosyl-AMP + Diphosphate (R04035, EC 3.6.1.31). Catalysed by phosphoribosyl-AMP cyclohydrolase / phosphoribosyl-ATP pyrophosphohydrolase: SE451236_16600.
Step 3: Phosphoribosyl-AMP => 5-(5-Phospho-D-ribosylaminoformimino)-1-(5-phosphoribosyl)-imidazole-4-carboxamide. Phosphoribosyl-AMP + H2O <=> 5-(5-Phospho-D-ribosylaminoformimino)-1-(5-phosphoribosyl)-imidazole-4-carboxamide (R04037, EC 3.5.4.19). Catalysed by phosphoribosyl-AMP cyclohydrolase / phosphoribosyl-ATP pyrophosphohydrolase: SE451236_16600.
Step 4: 5-(5-Phospho-D-ribosylaminoformimino)-1-(5-phosphoribosyl)-imidazole-4-carboxamide <=> N-(5'-Phospho-D-1'-ribulosylformimino)-5-amino-1-(5''-phospho-D-ribosyl)-4-imidazolecarboxamide (R04640, EC 5.3.1.16). Catalysed by phosphoribosylformimino-5-aminoimidazole carboxamide ribotide isomerase: SE451236_16590.
Step 5: N-(5'-Phospho-D-1'-ribulosylformimino)-5-amino-1-(5''-phospho-D-ribosyl)-4-imidazolecarboxamide => D-erythro-1-(Imidazol-4-yl)glycerol 3-phosphate. N-(5'-Phospho-D-1'-ribulosylformimino)-5-amino-1-(5''-phospho-D-ribosyl)-4-imidazolecarboxamide + L-Glutamine <=> D-erythro-1-(Imidazol-4-yl)glycerol 3-phosphate + 1-(5'-Phosphoribosyl)-5-amino-4-imidazolecarboxamide + L-Glutamate (R04558, EC 4.3.2.10). Catalysed by imidazole glycerol-phosphate synthase subunit HisF: SE451236_16595; imidazole glycerol-phosphate synthase subunit HisH: hisH (SE451236_16585).
Step 6: D-erythro-1-(Imidazol-4-yl)glycerol 3-phosphate => 3-(Imidazol-4-yl)-2-oxopropyl phosphate. D-erythro-1-(Imidazol-4-yl)glycerol 3-phosphate <=> 3-(Imidazol-4-yl)-2-oxopropyl phosphate + H2O (R03457, EC 4.2.1.19). Catalysed by imidazoleglycerol-phosphate dehydratase / histidinol-phosphatase: SE451236_16580.
Step 7: 3-(Imidazol-4-yl)-2-oxopropyl phosphate => L-Histidinol phosphate. L-Histidinol phosphate + 2-Oxoglutarate <=> 3-(Imidazol-4-yl)-2-oxopropyl phosphate + L-Glutamate (R03243, EC 2.6.1.9). Catalysed by histidinol-phosphate aminotransferase: SE451236_16575.
Step 8: L-Histidinol phosphate => L-Histidinol. L-Histidinol phosphate + H2O <=> L-Histidinol + Orthophosphate (R03013, EC 3.1.3.15). Catalysed by imidazoleglycerol-phosphate dehydratase / histidinol-phosphatase: SE451236_16580.
Step 9: L-Histidinol => L-Histidinal. L-Histidinol + NAD+ <=> L-Histidinal + NADH + H+ (R03012, EC 1.1.1.23). Catalysed by histidinol dehydrogenase: hisD (SE451236_16570).
Step 10: L-Histidinal => L-Histidine. L-Histidinal + H2O + NAD+ <=> L-Histidine + NADH + H+ (R01163, EC 1.1.1.23). Catalysed by histidinol dehydrogenase: hisD.

Reaction sequence 5
Step 1: Phosphoenolpyruvate + D-Erythrose 4-phosphate => 2-Dehydro-3-deoxy-D-arabino-heptonate 7-phosphate. Phosphoenolpyruvate + D-Erythrose 4-phosphate + H2O <=> 2-Dehydro-3-deoxy-D-arabino-heptonate 7-phosphate + Orthophosphate (R01826, EC 2.5.1.54). Catalysed by 3-deoxy-7-phosphoheptulonate synthase: SE451236_09830, SE451236_12600, SE451236_19590.
Step 2: 2-Dehydro-3-deoxy-D-arabino-heptonate 7-phosphate => 3-Dehydroquinate. 2-Dehydro-3-deoxy-D-arabino-heptonate 7-phosphate <=> 3-Dehydroquinate + Orthophosphate (R03083, EC 4.2.3.4). Catalysed by 3-dehydroquinate synthase: aroB (SE451236_03475).
Step 3: 3-Dehydroquinate => 3-Dehydroshikimate. 3-Dehydroquinate <=> 3-Dehydroshikimate + H2O (R03084, EC 4.2.1.10). Catalysed by 3-dehydroquinate dehydratase I: SE451236_12660.
Step 4: 3-Dehydroshikimate => Shikimate. Shikimate + NADP+ <=> 3-Dehydroshikimate + NADPH + H+ (R02413, EC 1.1.1.25). Catalysed by shikimate dehydrogenase: SE451236_01600, SE451236_03890.
Step 5: Shikimate => Shikimate 3-phosphate. ATP + Shikimate <=> ADP + Shikimate 3-phosphate (R02412, EC 2.7.1.71). Catalysed by shikimate kinase: aroK (SE451236_03470), aroL (SE451236_07955).
Step 6: Shikimate 3-phosphate => 5-O-(1-Carboxyvinyl)-3-phosphoshikimate. Phosphoenolpyruvate + Shikimate 3-phosphate <=> Orthophosphate + 5-O-(1-Carboxyvinyl)-3-phosphoshikimate (R03460, EC 2.5.1.19). Catalysed by 3-phosphoshikimate 1-carboxyvinyltransferase: SE451236_10725.
Step 7: 5-O-(1-Carboxyvinyl)-3-phosphoshikimate => Chorismate. 5-O-(1-Carboxyvinyl)-3-phosphoshikimate <=> Chorismate + Orthophosphate (R01714, EC 4.2.3.5). Catalysed by chorismate synthase: SE451236_18125.

Reaction sequence 6
Step 1: Chorismate => Anthranilate. Chorismate + Ammonia <=> Anthranilate + Pyruvate + H2O (R00985, EC 4.1.3.27). Catalysed by anthranilate synthase component I: SE451236_14555; anthranilate synthase/phosphoribosyltransferase: SE451236_14560. Alternatively: Chorismate + L-Glutamine <=> Anthranilate + Pyruvate + L-Glutamate (R00986, EC 4.1.3.27). Catalysed by anthranilate synthase component I: SE451236_14555; anthranilate synthase/phosphoribosyltransferase: SE451236_14560.
Step 2: Anthranilate => N-(5-Phospho-D-ribosyl)anthranilate. N-(5-Phospho-D-ribosyl)anthranilate + Diphosphate <=> Anthranilate + 5-Phospho-alpha-D-ribose 1-diphosphate (R01073, EC 2.4.2.18). Catalysed by anthranilate synthase/phosphoribosyltransferase: SE451236_14560.
Step 3: N-(5-Phospho-D-ribosyl)anthranilate <=> 1-(2-Carboxyphenylamino)-1-deoxy-D-ribulose 5-phosphate (R03509, EC 5.3.1.24). Catalysed by indole-3-glycerol phosphate synthase / phosphoribosylanthranilate isomerase: SE451236_14565.
Step 4: 1-(2-Carboxyphenylamino)-1-deoxy-D-ribulose 5-phosphate => Indoleglycerol phosphate. 1-(2-Carboxyphenylamino)-1-deoxy-D-ribulose 5-phosphate <=> Indoleglycerol phosphate + CO2 + H2O (R03508, EC 4.1.1.48). Catalysed by indole-3-glycerol phosphate synthase / phosphoribosylanthranilate isomerase: SE451236_14565.
Step 5: Indoleglycerol phosphate => L-Tryptophan. L-Serine + Indoleglycerol phosphate <=> L-Tryptophan + D-Glyceraldehyde 3-phosphate + H2O (R02722, EC 4.2.1.20). Catalysed by tryptophan synthase alpha chain: SE451236_14575; tryptophan synthase beta chain: SE451236_14570.

Reaction sequence 7
Step 1: Glycerone phosphate <=> D-Glyceraldehyde 3-phosphate. D-Glyceraldehyde 3-phosphate <=> Glycerone phosphate (R01015, EC 5.3.1.1). Catalysed by triosephosphate isomerase (TIM): SE451236_00485.
Step 2: D-Glyceraldehyde 3-phosphate <=> 3-Phospho-D-glyceroyl phosphate. D-Glyceraldehyde 3-phosphate + Orthophosphate + NAD+ <=> 3-Phospho-D-glyceroyl phosphate + NADH + H+ (R01061, EC 1.2.1.12). Catalysed by glyceraldehyde 3-phosphate dehydrogenase (phosphorylating): SE451236_12315.
Step 3: 3-Phospho-D-glyceroyl phosphate <=> 3-Phospho-D-glycerate. ATP + 3-Phospho-D-glycerate <=> ADP + 3-Phospho-D-glyceroyl phosphate (R01512, EC 2.7.2.3). Catalysed by phosphoglycerate kinase: SE451236_21460.
Step 4: 3-Phospho-D-glycerate <=> 2-Phospho-D-glycerate. 2-Phospho-D-glycerate <=> 3-Phospho-D-glycerate (R01518, EC 5.4.2.11, 5.4.2.12). Catalysed by 2,3-bisphosphoglycerate-dependent phosphoglycerate mutase: gpmA (SE451236_09890); 2,3-bisphosphoglycerate-independent phosphoglycerate mutase: SE451236_02400; 2,3-bisphosphoglycerate-dependent phosphoglycerate mutase: SE451236_05945.
Step 5: 2-Phospho-D-glycerate <=> Phosphoenolpyruvate. 2-Phospho-D-glycerate <=> Phosphoenolpyruvate + H2O (R00658, EC 4.2.1.11). Catalysed by enolase 1/2/3: eno (SE451236_20855).
Step 6: Phosphoenolpyruvate => Pyruvate. ATP + Pyruvate <=> ADP + Phosphoenolpyruvate (R00200, EC 2.7.1.40). Catalysed by pyruvate kinase: SE451236_12755, SE451236_15385.

Reaction sequence 8
Step 1: L-Glutamate => N-Acetyl-L-glutamate. Acetyl-CoA + L-Glutamate <=> CoA + N-Acetyl-L-glutamate (R00259, EC 2.3.1.1). Catalysed by amino-acid N-acetyltransferase: SE451236_21055.
Step 2: N-Acetyl-L-glutamate => N-Acetyl-L-glutamate 5-phosphate. ATP + N-Acetyl-L-glutamate <=> ADP + N-Acetyl-L-glutamate 5-phosphate (R02649, EC 2.7.2.8). Catalysed by acetylglutamate kinase: SE451236_00275.
Step 3: N-Acetyl-L-glutamate 5-phosphate => N-Acetyl-L-glutamate 5-semialdehyde. N-Acetyl-L-glutamate 5-semialdehyde + Orthophosphate + NADP+ <=> N-Acetyl-L-glutamate 5-phosphate + NADPH + H+ (R03443, EC 1.2.1.38). Catalysed by N-acetyl-gamma-glutamyl-phosphate reductase: SE451236_00280.
Step 4: N-Acetyl-L-glutamate 5-semialdehyde => N-Acetylornithine. N-Acetylornithine + 2-Oxoglutarate <=> N-Acetyl-L-glutamate 5-semialdehyde + L-Glutamate (R02283, EC 2.6.1.11). Catalysed by acetylornithine/N-succinyldiaminopimelate aminotransferase: argD.
Step 5: N-Acetylornithine => L-Ornithine. N-Acetylornithine + H2O <=> Acetate + L-Ornithine (R00669, EC 3.5.1.16). Catalysed by acetylornithine deacetylase: SE451236_00285.

Reaction sequence 9
Step 1: D-Fructose 6-phosphate + D-Glyceraldehyde 3-phosphate <=> D-Erythrose 4-phosphate + D-Xylulose 5-phosphate (R01067, EC 2.2.1.1). Catalysed by transketolase: SE451236_17895, SE451236_17900, SE451236_18595, SE451236_21495.
Step 2: D-Erythrose 4-phosphate + D-Fructose 6-phosphate <=> Sedoheptulose 7-phosphate + D-Glyceraldehyde 3-phosphate. Sedoheptulose 7-phosphate + D-Glyceraldehyde 3-phosphate <=> D-Erythrose 4-phosphate + D-Fructose 6-phosphate (R08575, EC 2.2.1.2). Catalysed by transaldolase: SE451236_06045, SE451236_18590.
Step 3: Sedoheptulose 7-phosphate + D-Glyceraldehyde 3-phosphate <=> D-Ribose 5-phosphate + D-Xylulose 5-phosphate (R01641, EC 2.2.1.1). Catalysed by transketolase: SE451236_17895, SE451236_17900, SE451236_18595, SE451236_21495.
Step 4: D-Xylulose 5-phosphate <=> D-Ribulose 5-phosphate. D-Ribulose 5-phosphate <=> D-Xylulose 5-phosphate (R01529, EC 5.1.3.1). Catalysed by ribulose-phosphate 3-epimerase: SE451236_00490, SE451236_03490.
Step 5: D-Ribulose 5-phosphate <=> D-Ribose 5-phosphate. D-Ribose 5-phosphate <=> D-Ribulose 5-phosphate (R01056, EC 5.3.1.6). Catalysed by ribose 5-phosphate isomerase A: SE451236_21425.

Reaction sequence 10
Step 1: 3-Phospho-D-glycerate <=> 3-Phosphonooxypyruvate. 3-Phospho-D-glycerate + NAD+ <=> 3-Phosphonooxypyruvate + NADH + H+ (R01513, EC 1.1.1.95). Catalysed by D-3-phosphoglycerate dehydrogenase / 2-oxoglutarate reductase: SE451236_21420.
Step 2: 3-Phosphonooxypyruvate <=> O-Phospho-L-serine. O-Phospho-L-serine + 2-Oxoglutarate <=> 3-Phosphonooxypyruvate + L-Glutamate (R04173, EC 2.6.1.52). Catalysed by phosphoserine aminotransferase: SE451236_10720.
Step 3: O-Phospho-L-serine => L-Serine. O-Phospho-L-serine + H2O <=> L-Serine + Orthophosphate (R00582, EC 3.1.3.3). Catalysed by phosphoserine phosphatase: SE451236_05910.

Reaction sequence 11
Step 1: Chorismate <=> Prephenate (R01715, EC 5.4.99.5). Catalysed by chorismate mutase: SE451236_12205; chorismate mutase / prephenate dehydratase: pheA (SE451236_19575); chorismate mutase / prephenate dehydrogenase: tyrA (SE451236_19585).
Step 2: Prephenate => Phenylpyruvate. Prephenate <=> Phenylpyruvate + H2O + CO2 (R01373, EC 4.2.1.51). Catalysed by chorismate mutase / prephenate dehydratase: pheA.
Step 3: Phenylpyruvate => L-Phenylalanine. L-Phenylalanine + 2-Oxoglutarate <=> Phenylpyruvate + L-Glutamate (R00694, EC 2.6.1.1, 2.6.1.57, 2.6.1.9). Catalysed by aspartate aminotransferase: SE451236_10825; histidinol-phosphate aminotransferase: SE451236_16575; aromatic-amino-acid transaminase: SE451236_04275.

Reaction sequence 12
Step 1: Chorismate => Prephenate. Reaction R01715 (SE451236_12205, pheA, tyrA), as in step 1 of reaction sequence 11.
Step 2: Prephenate => 3-(4-Hydroxyphenyl)pyruvate. Prephenate + NAD+ <=> 3-(4-Hydroxyphenyl)pyruvate + CO2 + NADH + H+ (R01728, EC 1.3.1.12). Catalysed by chorismate mutase / prephenate dehydrogenase: tyrA.
Step 3: 3-(4-Hydroxyphenyl)pyruvate => L-Tyrosine. L-Tyrosine + 2-Oxoglutarate <=> 3-(4-Hydroxyphenyl)pyruvate + L-Glutamate (R00734, EC 2.6.1.1, 2.6.1.57, 2.6.1.9). Catalysed by aspartate aminotransferase: SE451236_10825; histidinol-phosphate aminotransferase: SE451236_16575; aromatic-amino-acid transaminase: SE451236_04275.

Reaction sequence 13
Step 1: Oxaloacetate + Acetyl-CoA => Citrate. Citrate + CoA <=> Acetyl-CoA + H2O + Oxaloacetate (R00351, EC 2.3.3.1, 2.3.3.5). Catalysed by citrate synthase: gltA (SE451236_09675); 2-methylcitrate synthase: SE451236_07855.
Step 2: Citrate => Isocitrate. Citrate <=> cis-Aconitate + H2O (R01325, EC 4.2.1.3). Catalysed by aconitate hydratase: SE451236_14495; aconitate hydratase 2 / 2-methylisocitrate dehydratase: SE451236_06810. Then: Isocitrate <=> cis-Aconitate + H2O (R01900, EC 4.2.1.3). Catalysed by aconitate hydratase: SE451236_14495; aconitate hydratase 2 / 2-methylisocitrate dehydratase: SE451236_06810. Alternatively: Citrate <=> Isocitrate (R01324, EC 4.2.1.3). Catalysed by aconitate hydratase: SE451236_14495; aconitate hydratase 2 / 2-methylisocitrate dehydratase: SE451236_06810.
Step 3: Isocitrate => 2-Oxoglutarate. Isocitrate + NADP+ <=> Oxalosuccinate + NADPH + H+ (R01899, EC 1.1.1.42). Catalysed by isocitrate dehydrogenase: SE451236_12055. Then: Oxalosuccinate <=> 2-Oxoglutarate + CO2 (R00268, EC 1.1.1.42). Catalysed by isocitrate dehydrogenase: SE451236_12055. Alternatively: Isocitrate + NADP+ <=> 2-Oxoglutarate + CO2 + NADPH + H+ (R00267, EC 1.1.1.42). Catalysed by isocitrate dehydrogenase: SE451236_12055.

Reaction sequence 14
Step 1: L-Glutamate => L-Glutamyl 5-phosphate. ATP + L-Glutamate <=> ADP + L-Glutamyl 5-phosphate (R00239, EC 2.7.2.11). Catalysed by glutamate 5-kinase: SE451236_07635.
Step 2: L-Glutamyl 5-phosphate => L-Glutamate 5-semialdehyde. L-Glutamate 5-semialdehyde + Orthophosphate + NADP+ <=> L-Glutamyl 5-phosphate + NADPH + H+ (R03313, EC 1.2.1.41). Catalysed by glutamate-5-semialdehyde dehydrogenase: SE451236_07640.
Step 3: L-Glutamate 5-semialdehyde => (S)-1-Pyrroline-5-carboxylate. L-Glutamate 5-semialdehyde <=> (S)-1-Pyrroline-5-carboxylate + H2O (R03314). Non-enzymatic.
Step 4: (S)-1-Pyrroline-5-carboxylate => L-Proline. L-Proline + NADP+ <=> (S)-1-Pyrroline-5-carboxylate + NADPH + H+ (R01251, EC 1.5.1.2). Catalysed by pyrroline-5-carboxylate reductase: SE451236_07945.

Reaction sequence 15
Step 1: Carbamoyl phosphate + L-Ornithine => L-Citrulline. Carbamoyl phosphate + L-Ornithine <=> Orthophosphate + L-Citrulline (R01398, EC 2.1.3.3). Catalysed by ornithine carbamoyltransferase: SE451236_05345, SE451236_05365.
Step 2: L-Citrulline + L-Aspartate => N-(L-Arginino)succinate. ATP + L-Citrulline + L-Aspartate <=> AMP + Diphosphate + N-(L-Arginino)succinate (R01954, EC 6.3.4.5). Catalysed by argininosuccinate synthase: SE451236_22545.
Step 3: N-(L-Arginino)succinate => L-Arginine + Fumarate. N-(L-Arginino)succinate <=> Fumarate + L-Arginine (R01086, EC 4.3.2.1). Catalysed by argininosuccinate lyase: SE451236_00270.

Reaction sequence 16
Step 1: L-Serine => O-Acetyl-L-serine. L-Serine + Acetyl-CoA <=> O-Acetyl-L-serine + CoA (R00586, EC 2.3.1.30). Catalysed by serine O-acetyltransferase: cysE (SE451236_02425).
Step 2: O-Acetyl-L-serine + Hydrogen sulfide => L-Cysteine. O-Acetyl-L-serine + Hydrogen sulfide <=> L-Cysteine + Acetate (R00897, EC 2.5.1.47). Catalysed by cysteine synthase: SE451236_08315, SE451236_18370.

Reaction sequence 17 (genes listed for only part of it)
Step 1: Pyruvate => (R)-2-Methylmalate. Reaction R07399. No gene is listed for this step.
Step 2: (R)-2-Methylmalate => 2-Methylmaleate. (R)-2-Methylmalate <=> 2-Methylmaleate + H2O (R03896, EC 4.2.1.35). Catalysed by 3-isopropylmalate/(R)-2-methylmalate dehydratase large subunit: SE451236_06570, SE451236_07665; 3-isopropylmalate/(R)-2-methylmalate dehydratase small subunit: leuD (SE451236_06565), leuD (SE451236_07670).
Step 3: 2-Methylmaleate => D-erythro-3-Methylmalate. 2-Methylmaleate + H2O <=> D-erythro-3-Methylmalate (R03898, EC 4.2.1.35). Catalysed by 3-isopropylmalate/(R)-2-methylmalate dehydratase large subunit: SE451236_06570, SE451236_07665; 3-isopropylmalate/(R)-2-methylmalate dehydratase small subunit: leuD.
Step 4: D-erythro-3-Methylmalate => 2-Oxobutanoate. 2-Oxobutanoate + CO2 + NADH + H+ <=> D-erythro-3-Methylmalate + NAD+ (R00994, EC 1.1.1.85). Catalysed by 3-isopropylmalate dehydrogenase: SE451236_06575.

Reaction sequence 18 (genes listed for only part of it)
Step 1: L-Methionine => S-Adenosyl-L-methionine. Orthophosphate + Diphosphate + S-Adenosyl-L-methionine <=> ATP + L-Methionine + H2O (R00177, EC 2.5.1.6). Catalysed by S-adenosylmethionine synthetase: SE451236_21565.
Step 2: S-Adenosyl-L-methionine => S-Adenosyl-L-homocysteine. Reaction R10404. No gene is listed for this step.
Step 3: S-Adenosyl-L-homocysteine => S-Ribosyl-L-homocysteine. S-Adenosyl-L-homocysteine + H2O <=> S-Ribosyl-L-homocysteine + Adenine (R00194, EC 3.2.2.9). Catalysed by adenosylhomocysteine nucleosidase: SE451236_07055.
Step 4: S-Ribosyl-L-homocysteine => L-Homocysteine. S-Ribosyl-L-homocysteine <=> (S)-4,5-Dihydroxypentane-2,3-dione + L-Homocysteine (R01291, EC 4.4.1.21). Catalysed by S-ribosylhomocysteine lyase: SE451236_20185.
Step 5: L-Homocysteine => L-Cystathionine. Reaction R10305. No gene is listed for this step.
Step 6: L-Cystathionine => L-Cysteine. Reaction R01001. No gene is listed for this step.

Reaction sequence 19 (genes listed for only part of it)
Step 1: D-Ribulose 5-phosphate + Formaldehyde <=> D-arabino-Hex-3-ulose 6-phosphate. Reaction R05338. No gene is listed for this step.
Step 2: D-arabino-Hex-3-ulose 6-phosphate <=> D-Fructose 6-phosphate. Reaction R05339. No gene is listed for this step.
Step 3: D-Fructose 6-phosphate <=> D-Fructose 1,6-bisphosphate. ATP + D-Fructose 6-phosphate <=> ADP + D-Fructose 1,6-bisphosphate (R00756, EC 2.7.1.11). Catalysed by 6-phosphofructokinase 1: SE451236_00580; 6-phosphofructokinase 2: SE451236_12500.
Step 4: D-Fructose 1,6-bisphosphate <=> D-Glyceraldehyde 3-phosphate. D-Fructose 1,6-bisphosphate <=> Glycerone phosphate + D-Glyceraldehyde 3-phosphate (R01068, EC 4.1.2.13). Catalysed by fructose-bisphosphate aldolase, class II: SE451236_21455; fructose-bisphosphate aldolase, class I: SE451236_16905.

Further reactions
- N-Acetyl-L-citrulline => L-Citrulline. N-Acetyl-L-citrulline + H2O <=> Acetate + L-Citrulline (R09107, EC 3.5.1.16). Catalysed by acetylornithine deacetylase: SE451236_00285.
- L-Threonine => 2-Oxobutanoate. L-Threonine <=> 2-Oxobutanoate + Ammonia (R00996, EC 4.3.1.19). Catalysed by threonine dehydratase: SE451236_01370, SE451236_22350.
- O-Phospho-L-homoserine => L-Threonine. O-Phospho-L-homoserine + H2O <=> L-Threonine + Orthophosphate (R01466, EC 4.2.3.1). Catalysed by threonine synthase: SE451236_06030.
- Prephenate => L-Arogenate. Oxaloacetate + L-Arogenate <=> L-Aspartate + Prephenate (R01731, EC 2.6.1.57). Catalysed by aromatic-amino-acid transaminase: SE451236_04275.
- L-Arogenate => L-Phenylalanine. L-Arogenate <=> L-Phenylalanine + H2O + CO2 (R00691, EC 4.2.1.51). Catalysed by chorismate mutase / prephenate dehydratase: pheA.
- D-Ribose 5-phosphate => 5-Phospho-alpha-D-ribose 1-diphosphate. ATP + D-Ribose 5-phosphate <=> AMP + 5-Phospho-alpha-D-ribose 1-diphosphate (R01049, EC 2.7.6.1). Catalysed by ribose-phosphate pyrophosphokinase: SE451236_14840.
- 3-Methyl-2-oxobutanoic acid => alpha-Isopropylmalate. alpha-Isopropylmalate + CoA <=> Acetyl-CoA + 3-Methyl-2-oxobutanoic acid + H2O (R01213, EC 2.3.3.13). Catalysed by 2-isopropylmalate synthase: SE451236_06580.
- alpha-Isopropylmalate => (2R,3S)-3-Isopropylmalate. (2R,3S)-3-Isopropylmalate <=> alpha-Isopropylmalate (R10170, EC 4.2.1.33). Catalysed by 3-isopropylmalate/(R)-2-methylmalate dehydratase large subunit: SE451236_06570, SE451236_07665; 3-isopropylmalate/(R)-2-methylmalate dehydratase small subunit: leuD.
- (2R,3S)-3-Isopropylmalate => 4-Methyl-2-oxopentanoate. (2R,3S)-3-Isopropylmalate + NAD+ <=> 4-Methyl-2-oxopentanoate + CO2 + NADH + H+ (R10052, EC 1.1.1.85). Catalysed by 3-isopropylmalate dehydrogenase: SE451236_06575.
- L-Aspartate <=> Oxaloacetate. L-Aspartate + 2-Oxoglutarate <=> Oxaloacetate + L-Glutamate (R00355, EC 2.6.1.1). Catalysed by aspartate aminotransferase: SE451236_10825.
- L-Aspartate => L-Asparagine. ATP + L-Aspartate + Ammonia <=> AMP + Diphosphate + L-Asparagine (R00483, EC 6.3.1.1). Catalysed by aspartate--ammonia ligase: SE451236_01500.
- L-Aspartate => L-Asparagine. ATP + L-Aspartate + L-Glutamine + H2O <=> AMP + Diphosphate + L-Asparagine + L-Glutamate (R00578, EC 6.3.5.4). Catalysed by asparagine synthase (glutamine-hydrolysing): asnB (SE451236_09425).
- L-Glutamate => L-Glutamine. ATP + L-Glutamate + Ammonia <=> ADP + Orthophosphate + L-Glutamine (R00253, EC 6.3.1.2). Catalysed by glutamine synthetase: glnA (SE451236_00870).
- L-Glutamine => L-Glutamate. 2 L-Glutamate + NADP+ <=> L-Glutamine + 2-Oxoglutarate + NADPH + H+ (R00114, EC 1.4.1.13). Catalysed by glutamate synthase (NADPH) large chain: gltB (SE451236_22765); glutamate synthase (NADPH) small chain: SE451236_22770.
- L-Threonine <=> Glycine. L-Threonine <=> Glycine + Acetaldehyde (R00751, EC 4.1.2.48). Catalysed by threonine aldolase: SE451236_10515.
- Glycine <=> L-Serine. 5,10-Methylenetetrahydrofolate + Glycine + H2O <=> Tetrahydrofolate + L-Serine (R00945, EC 2.1.2.1). Catalysed by glycine hydroxymethyltransferase: glyA (SE451236_19000).
- L-Serine => Pyruvate. L-Serine <=> Pyruvate + Ammonia (R00220, EC 4.3.1.17, 4.3.1.19). Catalysed by L-serine dehydratase: SE451236_15075, SE451236_17185, SE451236_20950, SE451236_22330; threonine dehydratase: SE451236_01370, SE451236_22350.
- 2-Oxoglutarate <=> L-Glutamate. L-Alanine + 2-Oxoglutarate <=> Pyruvate + L-Glutamate (R00258, EC 2.6.1.2). Catalysed by alanine-synthesizing transaminase: SE451236_17850.
- (S)-1-Pyrroline-5-carboxylate => L-Proline. L-Proline + NAD+ <=> (S)-1-Pyrroline-5-carboxylate + NADH + H+ (R01248, EC 1.5.1.2). Catalysed by pyrroline-5-carboxylate reductase: SE451236_07945.
- O-Phospho-L-serine => L-Cysteine. O-Phospho-L-serine + Hydrogen sulfide <=> L-Cysteine + Orthophosphate (R07274, EC 2.5.1.47). Catalysed by cysteine synthase: SE451236_08315, SE451236_18370.
- O-Acetyl-L-serine => S-Sulfo-L-cysteine. O-Acetyl-L-serine + Thiosulfate <=> S-Sulfo-L-cysteine + Acetate (R03132, EC 2.5.1.144). Catalysed by S-sulfo-L-cysteine synthase (O-acetyl-L-serine-dependent): cysM (SE451236_18425).
- L-Histidinol => L-Histidine. L-Histidinol + 2 NAD+ + H2O <=> L-Histidine + 2 NADH + 2 H+ (R01158, EC 1.1.1.23). Catalysed by histidinol dehydrogenase: hisD.
- L-Leucine <=> 4-Methyl-2-oxopentanoate. L-Leucine + 2-Oxoglutarate <=> 4-Methyl-2-oxopentanoate + L-Glutamate (R01090, EC 2.6.1.42). Catalysed by branched-chain amino acid aminotransferase: SE451236_01380.

This pathway is Biosynthesis of amino acids - Salmonella enterica subsp. enterica serovar 4,[5],12:i:- 08-1736.
KEGG pathway seen01230
Class: Pathway map

This map presents a modular architecture of the biosynthesis pathways of twenty amino acids, which may be viewed as consisting of the core part and its extensions. The core part is the KEGG module for conversion of three-carbon compounds from glyceraldehyde-3P to pyruvate, together with the pathways around serine and glycine. This KEGG module is the most conserved one in the KEGG MODULE database and is found in almost all the completely sequenced genomes. The extensions are the pathways containing the reaction modules RM001, RM033, RM032, and RM002 for biosynthesis of branched-chain amino acids (left) and basic amino acids (bottom), and the pathways for biosynthesis of histidine and aromatic amino acids (top right). It is interesting to note that the so-called essential amino acids that cannot be synthesized in human and other organisms generally appear in these extensions. Furthermore, the bottom extension of basic amino acids appears to be most divergent containing multiple pathways for lysine biosynthesis and multiple gene sets for arginine biosynthesis.

Modules complete in this genome
- Valine/isoleucine biosynthesis, pyruvate => valine / 2-oxobutanoate => isoleucine (M00019)
- Serine biosynthesis, glycerate-3P => serine (M00020)
- Cysteine biosynthesis, serine => cysteine (M00021)
- Shikimate pathway, phosphoenolpyruvate + erythrose-4P => chorismate (M00022)
- Tryptophan biosynthesis, chorismate => tryptophan (M00023)
- Phenylalanine biosynthesis, chorismate => phenylpyruvate => phenylalanine (M00024)
- Tyrosine biosynthesis, chorismate => HPP => tyrosine (M00025)
- Histidine biosynthesis, PRPP => histidine (M00026)
- Ornithine biosynthesis, glutamate => ornithine (M00028)
- Citrate cycle, first carbon oxidation, oxaloacetate => 2-oxoglutarate (M00010)
- Glycolysis, core module involving three-carbon compounds (M00002)
- PRPP biosynthesis, ribose-5P => PRPP (M00005)
- Pentose phosphate pathway, non-oxidative phase, fructose-6P => ribose-5P (M00007)
- Proline biosynthesis, glutamate => proline (M00015)
- Lysine biosynthesis, succinyl-DAP pathway, aspartate => lysine (M00016)
- Methionine biosynthesis, aspartate => homoserine => methionine (M00017)
- Threonine biosynthesis, aspartate => homoserine => threonine (M00018)
- Isoleucine biosynthesis, threonine => 2-oxobutanoate => isoleucine (M00570)
- Leucine biosynthesis, 2-oxoisovalerate => 2-oxoisocaproate (M00432)
- Arginine biosynthesis, ornithine => arginine (M00844)
